iECs_1301_b (domvie/RobustQ): Alanine and Aspartate Metabolism
Organism: an organism or community that the file does not name
10 reactions and 13 genes.

1. alanine racemase (ALAR), EC 5.1.1.1
   L-Alanine <-> D-Alanine  (cytoplasm)
   Genes: ECs1685 or ECs5035

2. D-Amino acid dehydrogenase (DAAD), EC 1.4.99.1
   H2O + D-Alanine + FAD -> Pyruvate + Ammonium + FADH2  (cytoplasm)
   Genes: ECs1684

3. L-alanine transaminase (ALATA_L), EC 2.6.1.2
   L-Alanine + 2-Oxoglutarate <-> Pyruvate + L-Glutamate  (cytoplasm)
   Genes: ECs3174 or ECs3259

4. aspartate transaminase (ASPTA), EC 2.6.1.1
   Oxaloacetate + L-Glutamate <-> 2-Oxoglutarate + L-Aspartate  (cytoplasm)
   Genes: ECs1011

5. asparagine synthase (glutamine-hydrolysing) (ASNS1), EC 6.3.5.4
   L-Aspartate + ATP + H2O + L-Glutamine -> AMP + Diphosphate + L-Asparagine + H+ + L-Glutamate  (cytoplasm)
   Genes: ECs0704

6. L-asparaginase (ASNN), EC 3.5.1.1, 3.5.1.38, 3.5.5.4
   L-Asparagine + H2O -> Ammonium + L-Aspartate  (cytoplasm)
   Genes: ECs2474 or iaaA

7. asparagine synthetase (ASNS2), EC 6.3.1.1, 6.3.5.4
   Ammonium + ATP + L-Aspartate -> H+ + AMP + Diphosphate + L-Asparagine  (cytoplasm)
   Genes: ECs4686

8. L-aspartase (ASPT), EC 4.3.1.1
   L-Aspartate -> Fumarate + Ammonium  (cytoplasm)
   Genes: ECs5120

9. L-asparaginase (ASNNpp), EC 3.5.1.1, 3.5.1.38, 3.5.5.4
   H2O + L-Asparagine -> Ammonium + L-Aspartate  (periplasm)
   Genes: ECs3833

10. Valine pyruvate aminotransferase (VPAMT)
   L-Alanine + 3-Methyl-2-oxobutanoate -> Pyruvate + L-Valine  (cytoplasm)
   Genes: ECs4455